One subsystem of AGORA2 Bifidobacterium animalis subsp lactis B420, a genome-scale metabolic model of Bifidobacterium animalis subsp lactis B420, version 2.01: 10 reactions and 21 genes.

1. 2-dehydro-3-deoxy-6-phosphogalactonate aldolase, EC 4.1.2.21
   2-Dehydro-3-deoxy-D-galactonate 6-phosphate <-> Glyceraldehyde 3-phosphate + Pyruvate  (cytosol)
   Genes: W7Y_RS02495
   MetaNetX MNXR55208

2. Tagatose-bisphosphate aldolase, EC 4.1.2.40
   D-Tagatose 1,6-biphosphate <-> Dihydroxyacetone phosphate + Glyceraldehyde 3-phosphate  (cytosol)
   MetaNetX MNXR51075

3. galactose-6-phosphate isomerase, EC 5.3.1.26
   6-Phospho-D-galactose <-> D-Tagatose 6-phosphate  (cytosol)
   Genes: WP_004219339.1 or W7Y_RS00335
   MetaNetX MNXR55526

4. 3-Ketolactose galactohydrolase
   3-Ketolactose + Water <-> 3-Keto-beta-D-galactose + beta D-glucose  (cytosol)
   Genes: W7Y_RS01340 or W7Y_RS02415 or W7Y_RS02380 or W7Y_RS07500 or W7Y_RS07515 or W7Y_RS00260 or WP_004268767.1 or WP_004268781.1 or WP_004268776.1 or WP_004219316.1 or WP_004268361.1

5. b-galactosidase, EC 3.2.1.23
   Water + Lactose -> D-Galactose + D-glucose  (cytosol)
   Genes: (W7Y_RS00260 or WP_004268781.1 or WP_004268767.1 or WP_004219316.1 or WP_004268776.1 or WP_004268361.1 or W7Y_RS02415 or W7Y_RS02380 or W7Y_RS01340 or W7Y_RS07515 or W7Y_RS07500) or (W7Y_RS07515 or W7Y_RS07500 or W7Y_RS02380 or W7Y_RS02415 or W7Y_RS01340 or WP_004219316.1 or WP_004268776.1 or WP_004268361.1 or W7Y_RS00260 or WP_004268781.1 or WP_004268767.1)
   MetaNetX MNXR93705

6. Galactokinase, EC 2.7.1.6
   ATP + D-Galactose -> ADP + D-galactopyranose 1-phosphate + proton  (cytosol)
   Genes: W7Y_RS06705 or WP_004218283.1
   MetaNetX MNXR32659

7. Galactose-1-Phosphate Uridylyltransferase, EC 2.7.7.10, 2.7.7.64
   D-galactopyranose 1-phosphate + proton + UTP <-> Diphosphate + UDP-D-galactose(2-)  (cytosol)
   Genes: WP_004218284.1 or W7Y_RS06710
   Rhea 14212; KEGG R00502; MetaNetX MNXR100014

8. UDPglucose 4-Epimerase, EC 5.1.3.2
   UDPglucose <-> UDP-D-galactose(2-)  (cytosol)
   Genes: W7Y_RS02295
   KEGG R00291; MetaNetX MNXR105057

9. UDPglucose-Hexose-1-Phosphate Uridylyltransferase, EC 2.7.7.12
   D-galactopyranose 1-phosphate + UDPglucose <-> D-Glucose 1-phosphate + UDP-D-galactose(2-)  (cytosol)
   KEGG R00955; MetaNetX MNXR105090

10. UTP-Glucose-1-Phosphate Uridylyltransferase, EC 2.7.7.9
   D-Glucose 1-phosphate + proton + UTP <-> Diphosphate + UDPglucose  (cytosol)
   Genes: W7Y_RS03995 or WP_004217969.1
   MetaNetX MNXR69105

Genes: W7Y_RS02495, WP_004219339.1, W7Y_RS00335, W7Y_RS06705, WP_004218283.1, WP_004218284.1, W7Y_RS06710, W7Y_RS03995, WP_004217969.1, W7Y_RS01340, W7Y_RS02415, W7Y_RS02380, W7Y_RS07500, W7Y_RS07515, W7Y_RS00260, WP_004268767.1, WP_004268781.1, WP_004268776.1, WP_004219316.1, WP_004268361.1, W7Y_RS02295

Subsystem: Galactose metabolism